Lactobacillus ingluviei str. Autruche 4 (Tjmoutinho/Lactobacillus): Exchange and demand reactions
Organism: Limosilactobacillus ingluviei str. Autruche 4
95 reactions.

Boundary reactions, extracellular, both ways: H+; L-methionine R-oxide; Pb; Glycine; L-alanylglycine; ala-L-Thr-L; ala-L-glu-L; Salicin; Cd2+; GLUM; D-Fructose; H2O; L-Glutamate; Na+; Cu2+; Glycerol-3-phosphate; L-Arabinose; D-Mannitol; Cys-Gly; GLCN; NH3; L-Arginine; Ornithine; Fe2+; Maltose; Nicotinamide ribonucleotide; Gly-Met; Phosphate; L-Methionine; Zn2+; ala-L-asp-L; D-Glucose; Sucrose; Dulcose; Gly-Phe; D-Serine; L-Serine; Xylose; D-Methionine; N-Acetyl-D-glucosamine; Butyro-betaine; Gly-Cys; Ursin; XAN; Gly-Gln; Riboflavin; Sorbitol; D-Alanine; Galactose; Mg; D-Mannose; L-Lysine; BET; Gly-Tyr; fe3; Mn2+; Co2+; ARSENOBETAINE; L-Methionine S-oxide; Cl-; 2-Oxoglutarate; Hg2+; Ala-Leu; gly-asp-L; TRHL; HYXN; crotonobetaine; gly-pro-L; Gly-Leu; BIOT; O2; gly-glu-L; Ala-Gln; Uracil; L-Glutamine; met-L-ala-L; gly-asn-L; K+; LACT; Ala-His; Thiamin; CO2; Ca2+; Heme; ocdca; Spermidine; L-Tryptophan; Folate; Sulfate; Menaquinone 7; 4-Hydroxybenzoate; PAN; L-Isoleucine; L-Valine.

Boundary reactions, cytosol, both ways: Biomass.